GCA_900475675.1 (dienerlab/2026_strain_course): polyhydroxybutanoate biosynthesis
Organism: an organism or community that the file does not name
29 reactions and 1 gene.

- CoA + 3-Oxoadipyl-CoA => Acetyl-CoA + Succinyl-CoA in the cytosol. Succinyl-CoA:acetyl-CoA C-acyltransferase (EC 2.3.1.16, 2.3.1.9), no gene assigned. KEGG R00829; MetaNetX MNXR94967.
- 2 Acetyl-CoA <=> CoA + Acetoacetyl-CoA in the cytosol. Acetyl-CoA:acetyl-CoA C-acetyltransferase (EC 2.3.1.16, 2.3.1.9), no gene assigned. KEGG R00238; MetaNetX MNXR95194.
- H+ + NADPH + Acetoacetyl-CoA => NADP + (R)-3-Hydroxybutanoyl-CoA in the cytosol. (R)-3-Hydroxybutanoyl-CoA:NADP+ oxidoreductase (EC 1.1.1.36), encoded by LS483403_1_286. KEGG R01977; MetaNetX MNXR107256.
- 2 H+ + NADPH + Acetoacetyl-CoA => NADP + 3-Hydroxybutanoyl-CoA in the cytosol. (S)-3-Hydroxybutanoyl-CoA:NADP+ oxidoreductase (EC 1.1.1.36), encoded by LS483403_1_286. KEGG R05576; MetaNetX MNXR109694.
- NAD + M_3_Hydroxybutyryl_CoA <=> 2 H+ + NADH + Acetoacetyl-CoA in the cytosol. 3_Hydroxybutyryl_CoA_reductase (EC 1.1.1.36), encoded by LS483403_1_286.
- Acetyl-CoA + Propionyl-CoA <=> CoA + 2-Methylacetoacetyl-CoA in the cytosol. acetyl-CoA:propanoyl-CoA 2-C-acetyltransferase (EC 2.3.1.16, 2.3.1.9), no gene assigned. KEGG R00927; MetaNetX MNXR95195.
- Acetyl-CoA + Butyryl-CoA <=> CoA + 3-Oxohexanoyl-CoA in the cytosol. butanoyl-CoA:acetyl-CoA C-butanoyltransferase (EC 2.3.1.16, 2.3.1.9), no gene assigned. KEGG R01177; MetaNetX MNXR95196.
- H+ + NADPH + 3-Oxohexanoyl-CoA <=> NADP + (R)-Hydroxyhexanoyl-CoA in the cytosol. (3R)-3-Hydroxyacyl-CoA:NADP+ oxidoreductase (EC 1.1.1.36), encoded by LS483403_1_286.
- Acetyl-CoA + Octanoyl-CoA <=> CoA + 3-Oxodecanoyl-CoA in the cytosol. Octanoyl-CoA:acetyl-CoA C-acyltransferase (EC 2.3.1.16, 2.3.1.9), no gene assigned. KEGG R03778; MetaNetX MNXR95198.
- H+ + NADPH + 3-Oxodecanoyl-CoA <=> NADP + (R)-Hydroxydecanoyl-CoA in the cytosol. (3R)-3-Hydroxyacyl-CoA:NADP+ oxidoreductase (EC 1.1.1.36), encoded by LS483403_1_286.
- Acetyl-CoA + Myristoyl-CoA <=> CoA + 3-Oxopalmitoyl-CoA in the cytosol. myristoyl-CoA:acetylCoA C-myristoyltransferase (EC 2.3.1.16, 2.3.1.9), no gene assigned. KEGG R03991; MetaNetX MNXR95203.
- Acetyl-CoA + Decanoyl-CoA <=> CoA + 3-Oxododecanoyl-CoA in the cytosol. Decanoyl-CoA:acetyl-CoA C-acyltransferase (EC 2.3.1.16, 2.3.1.9), no gene assigned. KEGG R04742; MetaNetX MNXR95200.
- H+ + NADPH + 3-Oxododecanoyl-CoA <=> NADP + (R)-3-Hydroxydodecanoyl-CoA in the cytosol. (R)-Hydroxyacyl-CoA:NADP oxidoreductase (EC 1.1.1.36), encoded by LS483403_1_286.
- Acetyl-CoA + Hexanoyl-CoA <=> CoA + 3-Oxooctanoyl-CoA in the cytosol. Hexanoyl-CoA:acetyl-CoA C-acyltransferase (EC 2.3.1.16, 2.3.1.9), no gene assigned. KEGG R04747; MetaNetX MNXR109092.
- H+ + NADPH + 3-Oxooctanoyl-CoA <=> NADP + (R)-Hydroxyoctanoyl-CoA in the cytosol. (3R)-3-Hydroxyacyl-CoA:NADP+ oxidoreductase (EC 1.1.1.36), encoded by LS483403_1_286.
- CoA + Benzoyl acetyl-CoA <=> H+ + Acetyl-CoA + Benzoyl-CoA in the cytosol. rxn03796 (EC 2.3.1.16, 2.3.1.9), no gene assigned. KEGG R05506; MetaNetX MNXR109642.
- Acetyl-CoA + Acyl-CoA <=> CoA + 3-Oxoacyl-CoA in the cytosol. Acyl-CoA:acetyl-CoA C-acyltransferase (EC 2.3.1.16, 2.3.1.9), no gene assigned. KEGG R00391; MetaNetX MNXR100928.
- NADP + (R)-3-Hydroxyacyl-CoA <=> H+ + NADPH + 3-Oxoacyl-CoA in the cytosol. (3R)-3-Hydroxyacyl-CoA:NADP+ oxidoreductase (EC 1.1.1.36), no gene assigned. KEGG R01779; MetaNetX MNXR107165.
- Acetyl-CoA + Lauroyl-CoA <=> CoA + 3-Oxotetradecanoyl-CoA in the cytosol. Lauroyl-CoA:acetyl-CoA C-acyltransferase (EC 2.3.1.16, 2.3.1.9), no gene assigned. KEGG R03858; MetaNetX MNXR95201.
- H+ + NADPH + 3-Oxotetradecanoyl-CoA <=> NADP + (R)-3-hydroxytetradecanoyl-coa in the cytosol. (3R)-3-Hydroxyacyl-CoA:NADP+ oxidoreductase (EC 1.1.1.36), encoded by LS483403_1_286.
- Acetyl-CoA + OPC6-CoA <=> CoA + 3-Oxo-OPC8-CoA in the cytosol. rxn07681 (EC 2.3.1.16, 2.3.1.9), no gene assigned. KEGG R07891; MetaNetX MNXR111474.
- Acetyl-CoA + OPC4-CoA <=> CoA + 3-Oxo-OPC6-CoA in the cytosol. rxn07685 (EC 2.3.1.16, 2.3.1.9), no gene assigned. KEGG R07895; MetaNetX MNXR111478.
- Acetyl-CoA + (+)-7-Isojasmonic acid CoA <=> CoA + 3-Oxo-OPC4-CoA in the cytosol. rxn07689 (EC 2.3.1.16, 2.3.1.9), no gene assigned. KEGG R07899; MetaNetX MNXR111482.
- Acetyl-CoA + (4Z,7Z,10Z,13Z,16Z,19Z)-Docosahexaenoyl-CoA <=> CoA + (6Z,9Z,12Z,15Z,18Z,21Z)-3-Oxotetracosahexa-6,9,12,15,18,21-enoyl-CoA in the cytosol. rxn07727 (EC 2.3.1.16, 2.3.1.9), no gene assigned. KEGG R07937; MetaNetX MNXR111520.
- Acetyl-CoA + (4Z,7Z,10Z,13Z,16Z)-Docosapentaenoyl-CoA <=> CoA + (6Z,9Z,12Z,15Z,18Z)-3-Oxotetracosapenta-6,9,12,15,18-enoyl-CoA in the cytosol. rxn07743 (EC 2.3.1.16, 2.3.1.9), no gene assigned. KEGG R07953; MetaNetX MNXR111536.
- CoA + 7-Methyl-3-oxo-6-octenoyl-CoA <=> Acetyl-CoA + 5-Methylhex-4-enoyl-CoA in the cytosol. 7-methyl-3-oxo-6-octenoyl-CoA:acetyl-CoA C-acyltransferase (EC 2.3.1.16, 2.3.1.9), no gene assigned. KEGG R08091; MetaNetX MNXR111670.
- CoA + 5-Methyl-3-oxo-4-hexenoyl-CoA <=> H+ + Acetyl-CoA + Dimethylacryloyl-CoA in the cytosol. 3-methylcrotonyl-CoA:acetyl-CoA C-acyltransferase (EC 2.3.1.16, 2.3.1.9), no gene assigned. KEGG R08095; MetaNetX MNXR111674.
- CoA + 3alpha,7alpha-Dihydroxy-5beta-24-oxocholestanoyl-CoA => Propionyl-CoA + Chenodeoxyglycocholoyl-CoA in the cytosol. acetyl-CoA C-acyltransferase, putative / 3-ketoacyl-CoA thiolase, putative (EC 2.3.1.16, 2.3.1.9), no gene assigned.
- CoA + 3-Oxostearoyl-CoA => H+ + Acetyl-CoA + Palmitoyl-CoA in the cytosol. 3-ketoacyl-CoA thiolase (EC 2.3.1.16, 2.3.1.9), no gene assigned.